Pathway: Thiamine metabolism - Cronobacter malonaticus CMCC45402
KEGG pathway csi00730
Organism: Cronobacter malonaticus CMCC45402 (Prokaryotes > Bacteria > Enterobacteria > Cronobacter)
Projected from a reference pathway through KEGG orthologs, so not all of it need apply to this organism.
Class: Metabolism > Metabolism of cofactors and vitamins

Thiamine biosynthesis, prokaryotes, AIR (+ DXP/tyrosine) => TMP/TPP (module M00127, complete in this genome):
(1) Sulfur-carrier protein => Adenylyl-[sulfur-carrier protein]. Sulfur-carrier protein + ATP <=> Adenylyl-[sulfur-carrier protein] + Diphosphate (R07459, EC 2.7.7.73). Catalysed by sulfur carrier protein ThiS adenylyltransferase: P262_05389.
(2) Adenylyl-[sulfur-carrier protein] => Thiocarboxy-[sulfur-carrier protein]. [Enzyme]-S-sulfanylcysteine + Adenylyl-[sulfur-carrier protein] + Reduced acceptor <=> AMP + Thiocarboxy-[sulfur-carrier protein] + [Enzyme]-cysteine + Acceptor (R07461, EC 2.8.1.4). Catalysed by tRNA uracil 4-sulfurtransferase: P262_04283.
(3) New starting compound: L-Tyrosine => Iminoglycine. L-Tyrosine + S-Adenosyl-L-methionine + Reduced acceptor <=> Iminoglycine + 4-Cresol + 5'-Deoxyadenosine + L-Methionine + Acceptor (R10246, EC 4.1.99.19). Catalysed by 2-iminoacetate synthase: P262_05392.
(4) 1-Deoxy-D-xylulose 5-phosphate + Iminoglycine + Thiocarboxy-[sulfur-carrier protein] => 2-[(2R,5Z)-2-Carboxy-4-methylthiazol-5(2H)-ylidene]ethyl phosphate. 1-Deoxy-D-xylulose 5-phosphate + Iminoglycine + Thiocarboxy-[sulfur-carrier protein] <=> 2-[(2R,5Z)-2-Carboxy-4-methylthiazol-5(2H)-ylidene]ethyl phosphate + Sulfur-carrier protein + 2 H2O (R10247, EC 2.8.1.10). Catalysed by thiazole synthase: P262_05391.
(5) 2-[(2R,5Z)-2-Carboxy-4-methylthiazol-5(2H)-ylidene]ethyl phosphate => 2-(2-Carboxy-4-methylthiazol-5-yl)ethyl phosphate. Reaction R09977. No gene is listed for this step.
(6) New starting compound: Aminoimidazole ribotide => 4-Amino-2-methyl-5-(phosphooxymethyl)pyrimidine. Aminoimidazole ribotide + S-Adenosyl-L-methionine <=> 4-Amino-2-methyl-5-(phosphooxymethyl)pyrimidine + 5'-Deoxyadenosine + L-Methionine + Formate + CO (R03472, EC 4.1.99.17). Catalysed by phosphomethylpyrimidine synthase: P262_05387.
(7) 4-Amino-2-methyl-5-(phosphooxymethyl)pyrimidine => 4-Amino-5-hydroxymethyl-2-methylpyrimidine diphosphate. ATP + 4-Amino-2-methyl-5-(phosphooxymethyl)pyrimidine <=> ADP + 4-Amino-5-hydroxymethyl-2-methylpyrimidine diphosphate (R04509, EC 2.7.4.7). Catalysed by hydroxymethylpyrimidine/phosphomethylpyrimidine kinase: P262_02009.
(8) 4-Amino-5-hydroxymethyl-2-methylpyrimidine diphosphate + 2-(2-Carboxy-4-methylthiazol-5-yl)ethyl phosphate => Thiamin monophosphate. 4-Amino-5-hydroxymethyl-2-methylpyrimidine diphosphate + 2-(2-Carboxy-4-methylthiazol-5-yl)ethyl phosphate <=> Thiamin monophosphate + Diphosphate + CO2 (R10712, EC 2.5.1.3). Catalysed by thiamine-phosphate pyrophosphorylase: P262_05388.
(9) Thiamin monophosphate => Thiamin diphosphate. ATP + Thiamin monophosphate <=> ADP + Thiamin diphosphate (R00617, EC 2.7.4.16). Catalysed by thiamine-monophosphate kinase: P262_04291.

Thiamine salvage pathway, HMP/HET => TMP (module M00899, complete in this genome):
(1) 5-(2-Hydroxyethyl)-4-methylthiazole => 4-Methyl-5-(2-phosphooxyethyl)thiazole. ATP + 5-(2-Hydroxyethyl)-4-methylthiazole <=> ADP + 4-Methyl-5-(2-phosphooxyethyl)thiazole (R04448, EC 2.7.1.50). Catalysed by hydroxyethylthiazole kinase: P262_02007.
(2) New starting compound: 4-Amino-5-hydroxymethyl-2-methylpyrimidine => 4-Amino-2-methyl-5-(phosphooxymethyl)pyrimidine. ATP + 4-Amino-5-hydroxymethyl-2-methylpyrimidine <=> ADP + 4-Amino-2-methyl-5-(phosphooxymethyl)pyrimidine (R03471, EC 2.7.1.49). Catalysed by hydroxymethylpyrimidine/phosphomethylpyrimidine kinase: P262_02009.
(3) 4-Amino-2-methyl-5-(phosphooxymethyl)pyrimidine => 4-Amino-5-hydroxymethyl-2-methylpyrimidine diphosphate. Reaction R04509 (P262_02009), as in step 7 of module M00127.
(4) 4-Amino-5-hydroxymethyl-2-methylpyrimidine diphosphate + 4-Methyl-5-(2-phosphooxyethyl)thiazole => Thiamin monophosphate. 4-Amino-5-hydroxymethyl-2-methylpyrimidine diphosphate + 4-Methyl-5-(2-phosphooxyethyl)thiazole <=> Diphosphate + Thiamin monophosphate (R03223, EC 2.5.1.3). Catalysed by thiamine-phosphate pyrophosphorylase: P262_05388.

Further reactions:
- Thiamin monophosphate => Thiamine. Thiamin monophosphate + H2O <=> Thiamine + Orthophosphate (R02135, EC 3.1.3.100). Catalysed by ribosome biogenesis GTPase / thiamine phosphate phosphatase: P262_00690.
- Thiamin diphosphate => Thiamin monophosphate. Thiamin diphosphate + H2O <=> Thiamin monophosphate + Orthophosphate (R00615, EC 3.6.1.-). Catalysed by ribosome biogenesis GTPase / thiamine phosphate phosphatase: P262_00690.
- Thiamin diphosphate => Thiamin triphosphate. Thiamin diphosphate + ADP <=> Thiamin triphosphate + AMP (R11319, EC 2.7.4.3). Catalysed by adenylate kinase: P262_04163.
- Thiamine => Thiamin monophosphate. ATP + Thiamine <=> ADP + Thiamin monophosphate (R02134, EC 2.7.1.89). Catalysed by thiamine kinase: P262_03444.
- D-Glyceraldehyde 3-phosphate + Pyruvate => 1-Deoxy-D-xylulose 5-phosphate. Pyruvate + D-Glyceraldehyde 3-phosphate <=> 1-Deoxy-D-xylulose 5-phosphate + CO2 (R05636, EC 2.2.1.7). Catalysed by 1-deoxy-D-xylulose-5-phosphate synthase: P262_04286.
- [Enzyme]-cysteine + L-Cysteine => [Enzyme]-S-sulfanylcysteine. [Enzyme]-cysteine + L-Cysteine <=> [Enzyme]-S-sulfanylcysteine + L-Alanine (R07460, EC 2.8.1.7). Catalysed by cysteine desulfurase: P262_01448.

Modules complete in this genome:
- Thiamine biosynthesis, prokaryotes, AIR (+ DXP/tyrosine) => TMP/TPP (M00127)
- Thiamine salvage pathway, HMP/HET => TMP (M00899)
